AGORA2 Streptococcus parauberis KCTC 11537, a genome-scale metabolic model of Streptococcus parauberis KCTC 11537: subsystems with one or two reactions

Benzoate degradation
1. 4-oxalocrotonate tautomerase, EC 5.3.2.6
   2-Hydroxymuconate <-> 4-Oxalocrotonate  (cytosol)
   Genes: g.3766.peg.2075
2. 4-carboxymuconolactone decarboxylase, EC 4.1.1.44
   2-Carboxy-2,5-dihydro-5-oxofuran-2-acetate + H+ -> 5-Oxo-4,5-dihydrofuran-2-acetate + CO2  (cytosol)
   Genes: g.3766.peg.698

Tyrosine metabolism
1. 3, 4-Dihydroxyphenylethyleneglycol:NAD+ Oxidoreductase, EC 1.1.1.1
   3,4-Dihydroxymandelaldehyde + H+ + NADH <-> 3,4-Dihydroxyphenylethyleneglycol + NAD+  (cytosol)
   Genes: g.3766.peg.1238 or g.3766.peg.225 or g.3766.peg.1022 or g.3766.peg.1010 or g.3766.peg.1032
2. Tyrosine Transaminase, EC 2.6.1.1, 2.6.1.5, 2.6.1.57, 2.6.1.9
   2-Oxoglutarate + L-tyrosine <-> 3-(4-hydroxyphenyl)pyruvate + L-glutamate  (cytosol)
   Genes: 936154.3.25_18.peg or 936154.3.503_21.peg or 936154.3.598_21.peg

Aminobenzoate degradation
1. 4-Nitrophenyl phosphate phosphohydrolase, EC 3.1.3.1, 3.1.3.2, 3.1.3.41
   4-nitrophenyl phosphate(2-) + H2O -> H+ + phosphate + 4-Hydroxynitrobenzene, p-Nitrophenol  (cytosol)
   Genes: g.3766.peg.1240

Beta-alanine metabolism
1. Aminobutyraldehyde Dehydrogenase, EC 1.2.1.-, 1.2.1.19, 1.2.1.3
   4-Aminobutanal + H2O + NAD+ -> 4-Aminobutanoate + 2 H+ + NADH  (cytosol)
   Genes: g.3766.peg.2036

Ascorbate and aldarate metabolism
1. L-ascorbate 6-phosphate lactonase, EC 3.1.1.-
   L-ascorbate-6-phosphate + H2O -> 3-keto-L-gulonate-6-phosphate + H+  (cytosol)
   Genes: g.3766.peg.1797
2. galactarate dehydratase, EC 4.2.1.42
   D-Galactarate -> 5-Dehydro-4-deoxy-D-glucarate + H2O  (cytosol)
   Genes: g.3766.peg.542 or g.3766.peg.241

Biotin metabolism
1. biotin-[acetyl-CoA-carboxylase] ligase, irreversible, EC 6.2.1.11, 6.3.4.9, 6.3.4.10, 6.3.4.11, 6.3.4.15
   Biotinyl-5-AMP + Diphosphate -> ATP + Biotin + H+  (cytosol)
   Genes: g.3766.peg.158
2. biotin-carboxyl-carrier-protein:carbon-dioxide ligase (ADP-forming)
   Holocarboxylase (biotin covalent bound to Lys residue of apoC) + ATP + Bicarbonate -> ADP + Carboxybiotin-carboxyl-carrier protein + H+ + phosphate  (cytosol)
   Genes: g.3766.peg.158 and g.3766.peg.158 and g.3766.peg.1230 and g.3766.peg.1479

Heme synthesis
1. Coproporphyrinogen Oxidase (O2 Required), EC 1.3.3.3
   Coproporphyrinogen III + 2 H+ + O2 -> 2 CO2 + 2 H2O + Protoporphyrinogen IX  (cytosol)
   Genes: g.3766.peg.840
2. Uroporphyrinogen-Iii Synthase, EC 4.2.1.75
   Hydroxymethylbilane -> H2O + Uroporphyrinogen III  (cytosol)
   Genes: g.3766.peg.147

Ubiquinone and other terpenoid-quinone biosynthesis
1. 1,4-dihydroxy-2-naphthoate octaprenyltransferase
   1,4-Dihydroxy-2-naphthoate + all-trans-Octaprenyl diphosphate -> 2-Demethylmenaquinone 8 + CO2 + H+ + Diphosphate  (cytosol)
   Genes: 936154.3.2061.peg

Nucleotide sugar metabolism
1. Glucose-1-Phosphate Thymidylyltransferase, EC 2.7.7.24
   dTTP + D-Glucose 1-phosphate + H+ -> dTDP-glucose(2-) + Diphosphate  (cytosol)
   Genes: g.3766.peg.752
2. DTDPglucose 4, 6-Dehydratase, EC 4.2.1.46
   dTDP-glucose(2-) -> dTDP-4-dehydro-6-deoxy-alpha-D-glucose(2-) + H2O  (cytosol)
   Genes: g.3766.peg.241 or g.3766.peg.542

Heparan sulfate degradation
1. B-galactosidase (Lactulose)
   H2O + Lactulose -> D-Fructose + D-Galactose  (cytosol)
   Genes: 936154.3.518_15.peg

Glyoxylate and dicarboxylate metabolism
1. Glycoaldehyde:CO2 ligase, EC 4.1.1.40
   CO2 + glycolaldehyde -> H+ + 3-hydroxypyruvate  (cytosol)
   Genes: g.3766.peg.698
2. Phosphoglycolate Phosphatase, EC 3.1.3.18
   2-phosphonatoglycolate(3-) + H2O -> glycolate + phosphate  (cytosol)
   Genes: g.3766.peg.1067

tRNA Charging
1. Glutamyl-tRNA synthetase, EC 6.1.1.17
   ATP + L-glutamate + tRNA (Glu) -> AMP + L-Glutamyl-tRNA(Glu) + Diphosphate  (cytosol)
   Genes: g.3766.peg.1674

Miscellaneous
1. Carboxylic Acid Dissociation, EC 4.2.1.1
   CO2 + H2O <-> H+ + Bicarbonate  (cytosol)
   Genes: g.3766.peg.1212
2. NADH peroxidase
   Hydrogen peroxide + H+ + NADH <-> 2 H2O + NAD+  (cytosol)
   Genes: (g.3766.peg.1898 or g.3766.peg.2164) or (g.3766.peg.1898 or g.3766.peg.2164)

O-glycan degradation
1. Sialidase, Cytosol (Neu2)
   GT1b + H2O -> N-acetylneuraminate + GD1b  (cytosol)
   Genes: g.3766.peg.2328 or g.3766.peg.1407 or g.3766.peg.1445

Unassigned
1. Oxaloacetate Decarboxylase, EC 1.1.1.38, 1.1.1.40, 4.1.1.-, 4.1.1.3
   H+ + Oxaloacetate -> CO2 + Pyruvate  (cytosol)
   Genes: g.3766.peg.171 or g.3766.peg.245 or g.3766.peg.635 or g.3766.peg.2023
2. ATP:(R)-Glycerate 3-Phosphotransferase Ec:2.7.1.31
   ATP + D-glycerate -> 3-Phospho-D-glycerate + ADP + H+  (cytosol)
   Genes: g.3766.peg.623 or g.3766.peg.1281

Oxidative phosphorylation
1. Inorganic Diphosphatase, EC 3.6.1.1
   H2O + Diphosphate -> H+ + 2 phosphate  (cytosol)
   Genes: g.3766.peg.602

Plant polysaccharide degradation
1. raffinose hydrolyzing enzyme, EC 3.2.1.26
   H2O + Raffinose -> D-Fructose + Melibiose  (cytosol)
   Genes: g.3766.peg.833
2. sucrose hydrolyzing enzyme, EC 3.2.1.26
   H2O + Sucrose -> D-Fructose + D-glucose  (cytosol)
   Genes: g.3766.peg.375 or g.3766.peg.235

Vitamin A metabolism
1. Retinol Dehydrogenase (All-Trans), EC 1.1.1.1, 1.1.1.105
   NAD+ + All-trans-Retinol <-> H+ + NADH + All-trans-Retinal  (cytosol)
   Genes: g.3766.peg.1032 or g.3766.peg.1022 or g.3766.peg.1010 or g.3766.peg.225 or g.3766.peg.1238

Lipoate metabolism
1. RE1944, EC 2.3.1.65
   ATP + Lipoate <-> lipoyl-AMP(1-) + Diphosphate  (cytosol)
   Genes: g.3766.peg.10 or g.3766.peg.2082

Naphthalene degradation
1. Acetyl-CoA:acetoacetyl-CoA transferase, alpha subunit (EC 2.8.3.8), EC 2.8.3.-
   Naphthyl-2-methyl-succinic acid + Succinyl-CoA <-> Naphthyl-2-methyl-succinyl-CoA + Succinate  (cytosol)
   Genes: unknown gene and g.3766.peg.1867

ROS detoxification
1. Superoxide Dismutase, EC 1.15.1.1
   2 H+ + 2 superoxide -> Hydrogen peroxide + O2  (cytosol)
   Genes: g.3766.peg.847
2. hydrogen peroxide reductase (thioredoxin), EC 1.11.1.7
   Hydrogen peroxide + Reduced thioredoxin -> 2 H2O + Oxidized thioredoxin  (cytosol)
   Genes: g.3766.peg.438

Others
1. Peptide-methionine thioredoxin-disulfide S-oxidoreductase
   H2O + Peptide-L-methionine + Oxidized thioredoxin <-> Peptide-L-methionine (R)-S-oxide + Reduced thioredoxin  (cytosol)
   Genes: g.3766.peg.84

Sulfur metabolism
1. Thioredoxin reductase (EC 1.8.1.9)
   H+ + NADPH + Oxidized thioredoxin <-> NADP+ + Reduced thioredoxin  (cytosol)
   Genes: g.3766.peg.1201 or g.3766.peg.1106
2. Thiosulfate thiol sulfurtransferase
   2 Reduced glutathione + thiosulfate(2-) <-> Oxidized glutathione + Hydrogen sulfide + Sulfite  (cytosol)
   Genes: g.3766.peg.1804 or g.3766.peg.2201

Bile acid synthesis
1. Alcohol Dehydrogenase Bile Acid Biosynthesis
   NAD+ + 5beta-cholestane-3alpha,7alpha,26-triol <-> H+ + NADH + 3alpha,7alpha-dihydroxy-5beta-cholestan-26-al  (cytosol)
   Genes: g.3766.peg.225 or g.3766.peg.1032 or g.3766.peg.1010 or g.3766.peg.1022 or g.3766.peg.1238